Valine, leucine and isoleucine biosynthesis in Solobacterium moorei (metagenomic species pangenome msp_1156)
Subsystem of Gut microbiome atlas model msp_1156, a genome-scale metabolic model of Solobacterium moorei (metagenomic species pangenome msp_1156). It holds 5 reactions.
The model file names no subsystems; reactions are grouped by the subsystem or pathway that their identifiers have in BiGG, VMH, KEGG or MetaCyc, so a group may be only a fragment of its pathway.

- D-Citramalate <=> H2O + Citraconate in the cytosol. (R)-2-Methylmalate hydro-lyase (EC 4.2.1.35), no gene assigned.
- H2O + Citraconate <=> D-erythro-3-Methylmalate in the cytosol. rxn02751, no gene assigned.
- 2-Isopropylmalate <=> H2O + 2-Isopropylmaleate in the cytosol. 2-Isopropylmalate hydro-lyase (EC 4.2.1.33), no gene assigned.
- 3-Isopropylmalate <=> H2O + 2-Isopropylmaleate in the cytosol. 3-Isopropylmalate hydro-lyase (EC 4.2.1.33), no gene assigned.
- Pyruvate + H+ + 2-Oxobutyrate => CO2 + 2-Aceto-2-hydroxybutanoate in the cytosol. 2-aceto-2-hydroxybutanoate synthase (EC 4.1.3.18), no gene assigned.